One subsystem of Ruminococcus gnavus ATCC 29149 (cgj-tang/MAMBO_MCMC_run), a genome-scale metabolic model of Mediterraneibacter gnavus ATCC 29149: 57 reactions and 44 genes.
The model file names no subsystems; reactions are grouped by the subsystem or pathway that their identifiers have in BiGG, VMH, KEGG or MetaCyc, so a group may be only a fragment of its pathway.

reaction | equation | compartment | EC | gene rule | PMID
Adenosine deaminase | Adenosine + H2O + H+ → Inosine + Ammonium | cytosol | 3.5.4.4 | 0000000.0.peg.2219 | -
Inosine hydrolase | H2O + Inosine → Hypoxanthine + D-ribose | cytosol | 3.2.2.8 | 0000000.0.peg.2610 and 0000000.0.peg.2614 | -
hypoxanthine dehydrogenase | H2O + Hypoxanthine + NAD+ → H+ + NADH + Xanthine | cytosol | 1.17.1.4 | 0000000.0.peg.1888 or (0000000.0.peg.3194 and 0000000.0.peg.3195 and 0000000.0.peg.3196) | -
purine-nucleoside phosphorylase (Xanthosine) | phosphate + xanthosine ⇌ alpha-D-Ribose 1-phosphate + Xanthine | cytosol | 3.4.2.1 | 0000000.0.peg.2221 | -
purine-nucleoside phosphorylase (Adenosine) | Adenosine + phosphate ⇌ Adenine + alpha-D-Ribose 1-phosphate | cytosol | 3.4.2.1 | 0000000.0.peg.2221 | -
adenine deaminase | Adenine + H2O + H+ → Hypoxanthine + Ammonium | cytosol | 3.5.4.2 | 0000000.0.peg.2981 and 0000000.0.peg.2982 | -
hypoxanthine phosphoribosyltransferase (Hypoxanthine) | Hypoxanthine + 5-Phospho-alpha-D-ribose 1-diphosphate → IMP + Diphosphate | cytosol | 2.4.2.8 | 0000000.0.peg.2672 | -
purine-nucleoside phosphorylase (Inosine) | Inosine + phosphate ⇌ Hypoxanthine + alpha-D-Ribose 1-phosphate | cytosol | 3.4.2.1 | 0000000.0.peg.2221 | -
purine-nucleoside phosphorylase (Deoxyinosine) | Deoxyinosine + phosphate ⇌ 2-Deoxy-D-ribose 1-phosphate + Hypoxanthine | cytosol | 3.4.2.1 | 0000000.0.peg.2221 | -
deoxyuridine phosphorylase | Deoxyuridine + phosphate ⇌ 2-Deoxy-D-ribose 1-phosphate + uracil | cytosol | 2.4.2.1, 2.4.2.2, 2.4.2.3 | 0000000.0.peg.2221 and 0000000.0.peg.2225 | -
purine-nucleoside phosphorylase (Deoxyadenosine) | 2-deoxyadenosine + phosphate ⇌ 2-Deoxy-D-ribose 1-phosphate + Adenine | cytosol | 3.4.2.1 | 0000000.0.peg.2221 | -
purine-nucleoside phosphorylase (Deoxyguanosine) | Deoxyguanosine + phosphate ⇌ 2-Deoxy-D-ribose 1-phosphate + Guanine | cytosol | 3.4.2.1 | 0000000.0.peg.2221 | -
guanine deaminase | Guanine + H2O + H+ → Ammonium + Xanthine | cytosol | 3.5.4.3 | 0000000.0.peg.3197 or (0000000.0.peg.437 and 0000000.0.peg.438) | -
xanthine phosphoribosyltransferase | 5-Phospho-alpha-D-ribose 1-diphosphate + Xanthine → Diphosphate + Xanthosine 5'-phosphate | cytosol | 2.4.2.22, 2.4.2.8 | 0000000.0.peg.2581 or 0000000.0.peg.2672 | -
guanine phosphoribosyltransferase | Guanine + 5-Phospho-alpha-D-ribose 1-diphosphate → GMP + Diphosphate | cytosol | 2.4.2.8 | 0000000.0.peg.2672 | -
guanylate kinase (GMP:ATP) | ATP + GMP ⇌ ADP + GDP | cytosol | 2.7.4.8 | 0000000.0.peg.10 and 0000000.0.peg.2474 and 0000000.0.peg.3323 | -
purine-nucleoside phosphorylase (Guanosine) | Guanosine + phosphate ⇌ Guanine + alpha-D-Ribose 1-phosphate | cytosol | 3.4.2.1 | 0000000.0.peg.2221 | -
pyrimidine-nucleoside phosphorylase (uracil) | phosphate + Uridine ⇌ alpha-D-Ribose 1-phosphate + uracil | cytosol | 2.4.2.2 | 0000000.0.peg.2189 or 0000000.0.peg.2225 | -
adenylate kinase | AMP + ATP ⇌ 2 ADP | cytosol | 2.7.4.3 | 411470.6.peg.2325 | -
adentylate kinase (GTP) | AMP + GTP ⇌ ADP + GDP | cytosol | 2.7.4.3 | 411470.6.peg.2325 | -
ADPribose diphosphatase | ADPribose + H2O → AMP + 2 H+ + alpha-D-Ribose 5-phosphate | cytosol | 3.6.1.13 | 0000000.0.peg.1518 or 0000000.0.peg.545 | -
Cytosine deaminase | cytosine + H2O + H+ → Ammonium + uracil | cytosol | 3.5.4.1 | 0000000.0.peg.2858 | -
cytidine deaminase | Cytidine + H2O + H+ → Ammonium + Uridine | cytosol | 3.5.4.5 | 0000000.0.peg.2220 | -
uridine kinase (ATP:Uridine) | ATP + Uridine → ADP + H+ + UMP | cytosol | 2.7.1.48 | 0000000.0.peg.1868 or 0000000.0.peg.507 | -
UMP kinase | ATP + UMP ⇌ ADP + UDP | cytosol | 2.7.4.14, 2.7.4.22, 2.7.4.4 | 411470.6.peg.3153 | -
uridine kinase (GTP:Uridine) | GTP + Uridine → GDP + H+ + UMP | cytosol | 2.7.1.48 | 0000000.0.peg.1868 or 0000000.0.peg.507 | -
ATPcytidine 5-phosphotransferase | ATP + Cytidine → ADP + CMP + H+ | cytosol | 2.7.1.213, 2.7.1.48 | 0000000.0.peg.1868 or 0000000.0.peg.507 | -
cytidine kinase (GTP) | Cytidine + GTP → CMP + GDP + H+ | cytosol | 2.7.1.48 | 0000000.0.peg.1868 or 0000000.0.peg.507 | -
cytidylate kinase (CMP) | ATP + CMP ⇌ ADP + CDP | cytosol | 2.7.4.14, 2.7.4.25 | 0000000.0.peg.1091 or 0000000.0.peg.1674 or 0000000.0.peg.2172 or 0000000.0.peg.281 or 0000000.0.peg.3144 | -
nucleoside-diphosphate kinase (ATP:CDP) | ATP + CDP ⇌ ADP + CTP | cytosol | 3.6.1.6 | - | -
ribonucleoside-triphosphate reductase (CTP) | CTP + Reduced thioredoxin → dCTP + H2O + Oxidized thioredoxin | cytosol | 1.17.4.2 | 0000000.0.peg.2395 or 0000000.0.peg.525 or 0000000.0.peg.8 | -
nucleoside-diphosphate kinase (ATP:dCDP) | ATP + dCDP ⇌ ADP + dCTP | cytosol | 2.7.4.6 | - | -
ribonucleoside-diphosphate reductase (CDP) | CDP + Reduced thioredoxin → dCDP + H2O + Oxidized thioredoxin | cytosol | 1.7.14.1 | 0000000.0.peg.2289 and 0000000.0.peg.2290 | -
cytidylate kinase (dCMP) | ATP + dCMP ⇌ ADP + dCDP | cytosol | 2.7.4.14 | 0000000.0.peg.1091 or 0000000.0.peg.1674 or 0000000.0.peg.2172 or 0000000.0.peg.281 or 0000000.0.peg.3144 | -
Deoxyadenosine deaminase | 2-deoxyadenosine + H2O + H+ → Deoxyinosine + Ammonium | cytosol | 3.5.4.4 | 0000000.0.peg.2219 | -
deoxycytidine deaminase | Deoxycytidine + H2O + H+ → Deoxyuridine + Ammonium | cytosol | 3.5.4.14 | 0000000.0.peg.2220 | -
deoxyuridine kinase (ATP:Deoxyuridine) | ATP + Deoxyuridine → ADP + dUMP + H+ | cytosol | 2.7.1.21 | 0000000.0.peg.2 | -
thymidylate synthase | dUMP + 5,10-Methylenetetrahydrofolate → 7,8-Dihydrofolate + dTMP | cytosol | 2.1.1.45 | 0000000.0.peg.2947 | -
dTMP kinase | ATP + dTMP → ADP + dTDP | cytosol | 1.4.3.3 | - | -
nucleoside-diphosphate kinase (ATP:dTDP) | ATP + dTDP ⇌ ADP + dTTP | cytosol | 3.6.1.6 | - | -
deoxyguanylate kinase (dGMP:ATP) | ATP + dGMP ⇌ ADP + dGDP | cytosol | 1.14.99.25 | 0000000.0.peg.10 and 0000000.0.peg.2474 and 0000000.0.peg.3323 | -
Nucleoside-diphosphate kinase (ATP:dGDP) | ATP + dGDP ⇌ ADP + dGTP | cytosol | 2.7.4.6 | - | -
Nucleoside triphosphate tripolyhydrolase | dGTP + H2O → Deoxyguanosine + triphosphate(5-) | cytosol | 3.1.5.1 | 0000000.0.peg.2401 | -
nucleoside-diphosphate kinase (ATP:GDP) | ATP + GDP ⇌ ADP + GTP | cytosol | 3.4.13.3 | - | -
nucleoside-diphosphate kinase (ATP:UDP) | ATP + UDP ⇌ ADP + UTP | cytosol | 3.6.1.6 | - | -
ribonucleoside-triphosphate reductase (UTP) | Reduced thioredoxin + UTP → dUTP + H2O + Oxidized thioredoxin | cytosol | 1.17.4.2 | 0000000.0.peg.2395 or 0000000.0.peg.525 or 0000000.0.peg.8 | -
dUTP diphosphatase | dUTP + H2O → dUMP + H+ + Diphosphate | cytosol | 3.6.1.-, 3.6.1.23, 3.6.1.9 | 0000000.0.peg.5 or 0000000.0.peg.523 | -
Nucleoside-diphosphate kinase (ATP:dUDP) | ATP + dUDP ⇌ ADP + dUTP | cytosol | 2.7.4.6 | - | -
nicotinate-nucleotide adenylyltransferase | ATP + H+ + Nicotinate D-ribonucleotide → Deamino-NAD+ + Diphosphate | cytosol | 2.7.7.18 | 0000000.0.peg.1686 | -
ribonucleoside-diphosphate reductase (ADP) | ADP + Reduced thioredoxin → dADP + H2O + Oxidized thioredoxin | cytosol | 1.7.14.1 | 0000000.0.peg.2289 and 0000000.0.peg.2290 | -
Nucleoside-diphosphate kinase (ATP:dADP) | ATP + dADP ⇌ ADP + dATP | cytosol | 2.7.4.6 | - | -
ribonucleoside-diphosphate reductase (GDP) | GDP + Reduced thioredoxin → dGDP + H2O + Oxidized thioredoxin | cytosol | 1.7.14.1 | 0000000.0.peg.2289 and 0000000.0.peg.2290 | -
ribonucleoside-diphosphate reductase (UDP) | Reduced thioredoxin + UDP → dUDP + H2O + Oxidized thioredoxin | cytosol | 1.7.14.1 | 0000000.0.peg.2289 and 0000000.0.peg.2290 | -
ribonucleoside-triphosphate reductase (ATP) | ATP + Reduced thioredoxin → dATP + H2O + Oxidized thioredoxin | cytosol | 1.17.4.2 | 0000000.0.peg.2395 or 0000000.0.peg.525 or 0000000.0.peg.8 | -
ribonucleoside-triphosphate reductase (GTP) | GTP + Reduced thioredoxin → dGTP + H2O + Oxidized thioredoxin | cytosol | 1.17.4.2 | 0000000.0.peg.2395 or 0000000.0.peg.525 or 0000000.0.peg.8 | -
thymidine kinase (ATP:thymidine) | ATP + Thymidine → ADP + dTMP + H+ | cytosol | 2.7.1.145, 2.7.1.21 | 0000000.0.peg.2 | -
Xanthosine hydrolase | H2O + xanthosine → D-ribose + Xanthine | cytosol | 3.2.2.8 | 0000000.0.peg.2610 and 0000000.0.peg.2614 | -

Subsystem: Nucleotide Salvage Pathway